Pathway: O-Antigen repeat unit biosynthesis - Helicobacter pylori Cuz20
KEGG pathway hpu00542
Organism: Helicobacter pylori Cuz20 (Prokaryotes > Bacteria > Campylobacterota > Helicobacter)
Derived from the reference map by orthology, which does not show that the pathway is active here.
Class: Metabolism > Glycan biosynthesis and metabolism

O-antigen is a repetitive glycan polymer synthesized as the most variable part in the lipopolysaccharide (LPS) biosynthesis (map00541). Structural diversity of O-antigen repeat units results from genetic diversity as summarized here for completely sequenced Escherichia coli genomes, many of which are for pathogenic strains.

Genes:
  HPCU_08090: undecaprenylphosphate N-acetylglucosaminyl transferase [K02851; EC 2.7.8.33, 2.7.8.35]
